A KEGG organism pathway
Organism: Streptococcus agalactiae GD201008-001 (serotype Ia) (Prokaryotes > Bacteria > Bacilli > Streptococcus)
Derived from the reference map by orthology, which does not show that the pathway is active here.

[Genes]
  neu1 (A964_1791): sialidase domain-containing protein [K01186; EC 3.2.1.18]

Name of this pathway: Other glycan degradation - Streptococcus agalactiae GD201008-001 (serotype Ia)
KEGG pathway sgc00511
Class: Metabolism > Glycan biosynthesis and metabolism
